Path2Models BMID000000140443: Tryptophan metabolism
Organism: Streptococcus pneumoniae serotype 4 (strain ATCC BAA-334 / TIGR4)
4 reactions and 2 genes.
The model assigns no subsystems; reactions are grouped by the KEGG pathway of their KEGG reaction, so a group may be only a fragment of its pathway. Arrows are two-way because the pipeline did not curate directions.

- H2O + quinolinate(2-) <=> cis,cis-2-amino-3-(3-oxoprop-1-enyl)but-2-enedioate in the intracellular. R04293, no gene assigned.
- H2O + crotonoyl-CoA(4-) <=> (S)-3-hydroxybutanoyl-CoA(4-) in the intracellular. (S)-3-Hydroxybutanoyl-CoA hydro-lyase (EC 4.2.1.-, 4.2.1.116, 4.2.1.17, 4.2.1.55), no gene assigned.
- 2-oxoglutarate + L-tryptophan zwitterion <=> 3-(indol-3-yl)pyruvate + L-glutamate in the intracellular. L-Tryptophan:2-oxoglutarate aminotransferase (EC 2.6.1.27), encoded by MetaCyc_GHGN_41_MONOMER.
- H(+) + NADH(2-) + 3-(indol-3-yl)pyruvate <=> 3-(indol-3-yl)lactate + NAD(+) in the intracellular. Indolelactate:NAD+ oxidoreductase (EC 1.1.1.110), encoded by MetaCyc_GHGN_427_MONOMER.

Genes: MetaCyc_GHGN_427_MONOMER, MetaCyc_GHGN_41_MONOMER